Reactions with no subsystem in Salinispora arenicola CNS-205 (part 2 of 2)
Subsystem of KBase model GCF_000018265.1, a genome-scale metabolic model of Salinispora arenicola CNS-205. It holds 230 reactions and 244 genes.

reaction | equation | compartment | EC | gene rule | PMID
rxn05375_c0: 10-methyl-dodecanoyl-ACP:malonyl-[acyl-carrier-protein] C-acyltransferase (decarboxylating) | Malonyl-acyl-carrierprotein- + 10-methyl-dodecanoyl-ACP -> CO2 + ACP + 12-methyl-3-oxo-tetra-decanoyl-ACP | cytosol | 2.3.1.0 | SARE_RS13095 and SARE_RS10195 and SARE_RS10010 and SARE_RS13110 and SARE_RS05280 and SARE_RS17670 and SARE_RS10625 and SARE_RS17680 and SARE_RS02410 | -
rxn05376_c0: 12-methyl-3-oxo-tetra-decanoyl-ACP:NADP+ oxidoreductase | NADPH + H+ + 12-methyl-3-oxo-tetra-decanoyl-ACP <-> NADP + 12-methyl-3-hydroxy-tetra-decanoyl-ACP | cytosol | 1.1.1.0 | SARE_RS20495 and SARE_RS13785 and SARE_RS05285 and SARE_RS14215 and SARE_RS02210 and SARE_RS14475 and SARE_RS19780 and SARE_RS00725 and SARE_RS15865 and SARE_RS11870 and SARE_RS16085 and SARE_RS02365 and SARE_RS00505 and SARE_RS10465 | -
rxn05377_c0: 12-methyl-3-hydroxy-tetra-decanoyl-ACP hydro-lyase | 12-methyl-3-hydroxy-tetra-decanoyl-ACP -> H2O + 12-methyl-trans-tetra-dec-2-enoyl-ACP | cytosol | 4.2.1.0 | - | -
rxn05437_c0: 12-methyl-trans-tetra-dec-2-enoyl-ACP:NAD+ oxidoreductase (A-specific) | NADH + H+ + 12-methyl-trans-tetra-dec-2-enoyl-ACP -> NAD + 12-methyl-tetra-decanoyl-ACP | cytosol | 1.3.1.0 | SARE_RS15860 | -
rxn05379_c0: 12-methyl-tetra-decanoyl-ACP:malonyl-[acyl-carrier-protein] C-acyltransferase (decarboxylating) | Malonyl-acyl-carrierprotein- + 12-methyl-tetra-decanoyl-ACP -> CO2 + ACP + 14-methyl-3-oxo-hexa-decanoyl-ACP | cytosol | 2.3.1.0 | SARE_RS02410 and SARE_RS10195 and SARE_RS13095 and SARE_RS13110 and SARE_RS05280 and SARE_RS17670 and SARE_RS10625 and SARE_RS17680 and SARE_RS10010 | -
rxn05380_c0: 14-methyl-3-oxo-hexa-decanoyl-ACP:NADP+ oxidoreductase | NADPH + H+ + 14-methyl-3-oxo-hexa-decanoyl-ACP <-> NADP + 14-methyl-3-hydroxy-hexa-decanoyl-ACP | cytosol | 1.1.1.0 | SARE_RS20495 and SARE_RS13785 and SARE_RS05285 and SARE_RS14215 and SARE_RS02210 and SARE_RS00505 and SARE_RS14475 and SARE_RS00725 and SARE_RS15865 and SARE_RS11870 and SARE_RS16085 and SARE_RS02365 and SARE_RS19780 and SARE_RS10465 | -
rxn05381_c0: 14-methyl-3-hydroxy-hexa-decanoyl-ACP hydro-lyase | 14-methyl-3-hydroxy-hexa-decanoyl-ACP -> H2O + 14-methyl-trans-hexa-dec-2-enoyl-ACP | cytosol | 4.2.1.0 | - | -
rxn05382_c0: 14-methyl-trans-hexa-dec-2-enoyl-ACP:NADP+ oxidoreductase (A-specific) | NADPH + H+ + 14-methyl-trans-hexa-dec-2-enoyl-ACP -> NADP + 14-methyl-hexa-decanoyl-ACP | cytosol | 1.3.1.0 | SARE_RS15700 | -
rxn05438_c0: 14-methyl-trans-hexa-dec-2-enoyl-ACP:NAD+ oxidoreductase (A-specific) | NADH + H+ + 14-methyl-trans-hexa-dec-2-enoyl-ACP -> NAD + 14-methyl-hexa-decanoyl-ACP | cytosol | 1.3.1.0 | SARE_RS15860 | -
rxn05378_c0: 12-methyl-trans-tetra-dec-2-enoyl-ACP:NADP+ oxidoreductase (A-specific) | NADPH + H+ + 12-methyl-trans-tetra-dec-2-enoyl-ACP -> NADP + 12-methyl-tetra-decanoyl-ACP | cytosol | 1.3.1.0 | SARE_RS15700 | -
rxn05436_c0: 10-methyl-trans-dodec-2-enoyl-ACP:NAD+ oxidoreductase (A-specific) | NADH + H+ + 10-methyl-trans-dodec-2-enoyl-ACP -> NAD + 10-methyl-dodecanoyl-ACP | cytosol | 1.3.1.0 | SARE_RS15860 | -
rxn05370_c0: 8-methyl-trans-dec-2-enoyl-ACP:NADP+ oxidoreductase (A-specific) | NADPH + H+ + 8-methyl-trans-dec-2-enoyl-ACP -> NADP + 8-methyl-decanoyl-ACP | cytosol | 1.3.1.0 | SARE_RS15700 | -
rxn05366_c0: 6-methyl-trans-oct-2-enoyl-ACP:NADP+ oxidoreductase (A-specific) | NADPH + H+ + 6-methyl-trans-oct-2-enoyl-ACP -> NADP + 6-methyl-octanoyl-ACP | cytosol | 1.3.1.0 | SARE_RS15700 | -
rxn05433_c0: 4-methyl-trans-hex-2-enoyl-ACP:NAD+ oxidoreductase (A-specific) | NADH + H+ + 4-methyl-trans-hex-2-enoyl-ACP -> NAD + 4-methyl-hexanoyl-ACP | cytosol | 1.3.1.0 | SARE_RS15860 | -
rxn00973_c0: citrate hydroxymutase | Citrate <-> Isocitrate | cytosol | 4.2.1.3 | SARE_RS16045 | -
rxn13783_c0: DNA replication | -> DNA replication | cytosol | - | SARE_RS08810 and SARE_RS21565 and SARE_RS09485 and SARE_RS19730 and SARE_RS00035 and SARE_RS18735 and SARE_RS06015 and SARE_RS01260 and SARE_RS09165 and SARE_RS20550 and SARE_RS18520 and SARE_RS00040 and SARE_RS09480 and SARE_RS05490 and SARE_RS19180 and SARE_RS15940 and SARE_RS16005 and SARE_RS00005 and SARE_RS11010 and SARE_RS08275 and SARE_RS00010 and SARE_RS05865 and SARE_RS24690 and SARE_RS08270 and SARE_RS21540 and SARE_RS07330 and SARE_RS24780 | -
rxn12008_c0: rxn12008 | Isopentenyldiphosphate + all-trans-Heptaprenyl diphosphate -> PPi + H+ + Farnesylfarnesylgeraniol | cytosol | 2.5.1.- | SARE_RS21755 | -
rxn05028_c0: (E)-octaprenyl-diphosphate:isopentenyl-diphosphate octaprenyltranstransferase | Isopentenyldiphosphate + Farnesylfarnesylgeraniol -> PPi + H+ + Solanesyl diphosphate | cytosol | 2.5.1.-, 2.5.1.84, 2.5.1.85 | SARE_RS21755 | -
rxn12637_c0: aminopeptidase | H2O + gly-asp-L <-> Glycine + L-Aspartate | cytosol | 3.4.13.18 | (SARE_RS20310 and SARE_RS20980 and SARE_RS06515) or (SARE_RS03245 and SARE_RS17315) or SARE_RS18985 | -
rxn12846_c0: Gly-Phe aminopeptidase | H2O + Gly-Phe <-> Glycine + L-Phenylalanine | cytosol | 3.4.11.2 | (SARE_RS20310 and SARE_RS20980 and SARE_RS06515) or (SARE_RS03245 and SARE_RS17315) or SARE_RS18985 | -
rxn12641_c0: aminopeptidase | H2O + L-alanylglycine <-> Glycine + L-Alanine | cytosol | 3.4.13.18 | (SARE_RS20980 and SARE_RS20310 and SARE_RS06515) or (SARE_RS03245 and SARE_RS17315) or SARE_RS18985 | -
rxn12847_c0: Gly-Try aminopeptidase | H2O + Gly-Tyr <-> Glycine + L-Tyrosine | cytosol | 3.4.11.2 | (SARE_RS20980 and SARE_RS20310 and SARE_RS06515) or (SARE_RS03245 and SARE_RS17315) or SARE_RS18985 | -
rxn12646_c0: aminopeptidase | H2O + Gly-Gln <-> Glycine + L-Glutamine | cytosol | 3.4.13.18 | (SARE_RS20980 and SARE_RS20310 and SARE_RS06515) or (SARE_RS03245 and SARE_RS17315) or SARE_RS18985 | -
rxn12844_c0: Gly-Cys aminopeptidase | H2O + Gly-Cys <-> Glycine + L-Cysteine | cytosol | 3.4.11.2 | (SARE_RS20980 and SARE_RS20310 and SARE_RS06515) or (SARE_RS03245 and SARE_RS17315) or SARE_RS18985 | -
rxn12634_c0: methionyl aminopeptidase | H2O + gly-glu-L <-> L-Glutamate + Glycine | cytosol | - | (SARE_RS20310 and SARE_RS20980 and SARE_RS06515) or (SARE_RS03245 and SARE_RS17315) or SARE_RS18985 | -
rxn01210_c0: 10-Formyltetrahydrofolate:L-glutamate ligase (ADP-forming) | ATP + L-Glutamate + 10-Formyltetrahydrofolate -> ADP + Phosphate + H+ + 10-Formyl-THF-L-glutamate | cytosol | 6.3.2.12, 6.3.2.17 | SARE_RS18860 | -
rxn12640_c0: methionyl aminopeptidase | H2O + ala-L-glu-L <-> L-Glutamate + L-Alanine | cytosol | - | (SARE_RS20310 and SARE_RS20980 and SARE_RS06515) or (SARE_RS03245 and SARE_RS17315) or SARE_RS18985 | -
rxn02339_c0: 4-Hydroxy-L-glutamate:2-oxoglutarate aminotransferase | 2-Oxoglutarate + 4-Hydroxy-L-glutamate <-> L-Glutamate + 4-Hydroxy-2-oxoglutarate | cytosol | 2.6.1.23 | SARE_RS16630 | -
rxn02792_c0: gamma-glutamyltranspeptidase family protein | L-Glutamate + H+ + L-3-Cyanoalanine -> H2O + CO2 + gamma-Glutamyl-3-aminopropiononitrile | cytosol | 2.3.2.2 | SARE_RS12795 | -
rxn12644_c0: methionyl aminopeptidase | H2O + ala-L-Thr-L <-> L-Alanine + L-Threonine | cytosol | - | (SARE_RS20310 and SARE_RS20980 and SARE_RS06515) or (SARE_RS03245 and SARE_RS17315) or SARE_RS18985 | -
rxn12639_c0: aminopeptidase | H2O + Ala-Gln <-> L-Alanine + L-Glutamine | cytosol | 3.4.13.18 | (SARE_RS20310 and SARE_RS20980 and SARE_RS06515) or (SARE_RS03245 and SARE_RS17315) or SARE_RS18985 | -
rxn12633_c0: aminopeptidase | H2O + ala-L-asp-L <-> L-Alanine + L-Aspartate | cytosol | 3.4.13.18 | (SARE_RS20980 and SARE_RS20310 and SARE_RS06515) or (SARE_RS03245 and SARE_RS17315) or SARE_RS18985 | -
rxn12642_c0: aminopeptidase | H2O + Ala-His <-> L-Alanine + L-Histidine | cytosol | 3.4.13.18 | (SARE_RS20980 and SARE_RS20310 and SARE_RS06515) or (SARE_RS03245 and SARE_RS17315) or SARE_RS18985 | -
rxn12636_c0: methionyl aminopeptidase | H2O + H+ + met-L-ala-L <-> L-Alanine + L-Methionine | cytosol | - | (SARE_RS20310 and SARE_RS20980 and SARE_RS06515) or (SARE_RS03245 and SARE_RS17315) or SARE_RS18985 | -
rxn12635_c0: aminopeptidase | H2O + Gly-Met <-> Glycine + L-Methionine | cytosol | 3.4.13.18 | (SARE_RS20310 and SARE_RS20980 and SARE_RS06515) or (SARE_RS03245 and SARE_RS17315) or SARE_RS18985 | -
rxn12845_c0: Gly-Leu aminopeptidase | H2O + Gly-Leu <-> Glycine + L-Leucine | cytosol | 3.4.11.2 | (SARE_RS20980 and SARE_RS20310 and SARE_RS06515) or (SARE_RS03245 and SARE_RS17315) or SARE_RS18985 | -
rxn12645_c0: methionyl aminopeptidase | H2O + gly-asn-L <-> Glycine + L-Asparagine | cytosol | - | (SARE_RS20310 and SARE_RS20980 and SARE_RS06515) or (SARE_RS03245 and SARE_RS17315) or SARE_RS18985 | -
rxn10304_c0: isopentadecanoyl-lipoteichoic acid synthesis (n=24), linked, glucose substituted | 24 UDP-glucose + Isopentadecanoyllipoteichoic acid (n=24), linked, unsubstituted <-> 24 UDP + Isopentadecanoyllipoteichoic acid (n=24), linked, glucose substituted | cytosol | 2.4.1.52 | SARE_RS17590 | -
rxn05432_c0: 14-methyl-trans-pentadec-2-enoyl-ACP:NADP+ oxidoreductase (A-specific) | NADPH + H+ + 14-methyl-trans-pentadec-2-enoyl-ACP -> NADP + 14-methyl-pentadecanoyl-ACP | cytosol | 1.3.1.0 | SARE_RS15700 | -
rxn05424_c0: 10-methyl-trans-undec-2-enoyl-ACP:NADP+ oxidoreductase (A-specific) | NADPH + H+ + 10-methyl-trans-undec-2-enoyl-ACP -> NADP + 10-methyl-undecanoyl-ACP | cytosol | 1.3.1.0 | SARE_RS15700 | -
rxn05425_c0: 10-methyl-undecanoyl-ACP:malonyl-[acyl-carrier-protein] C-acyltransferase (decarboxylating) | Malonyl-acyl-carrierprotein- + 10-methyl-undecanoyl-ACP -> CO2 + ACP + 12-methyl-3-oxo-tridecanoyl-ACP | cytosol | 2.3.1.0 | SARE_RS02410 and SARE_RS10195 and SARE_RS17680 and SARE_RS13110 and SARE_RS05280 and SARE_RS17670 and SARE_RS10625 and SARE_RS13095 and SARE_RS10010 | -
rxn05426_c0: 12-methyl-3-oxo-tridecanoyl-ACP:NADP+ oxidoreductase | NADPH + H+ + 12-methyl-3-oxo-tridecanoyl-ACP <-> NADP + 12-methyl-3-hydroxy-tridecanoyl-ACP | cytosol | 1.1.1.0 | SARE_RS20495 and SARE_RS13785 and SARE_RS05285 and SARE_RS14215 and SARE_RS02210 and SARE_RS14475 and SARE_RS00725 and SARE_RS19780 and SARE_RS15865 and SARE_RS11870 and SARE_RS16085 and SARE_RS02365 and SARE_RS00505 and SARE_RS10465 | -
rxn10060_c0: NAD kinase (dTTP) | NAD + TTP <-> NADP + H+ + dTDP | cytosol | 2.7.1.23 | SARE_RS09410 and SARE_RS08400 | -
rxn12638_c0: methionyl aminopeptidase | H2O + gly-pro-L -> Glycine + L-Proline | cytosol | - | (SARE_RS20310 and SARE_RS20980 and SARE_RS06515) or (SARE_RS03245 and SARE_RS17315) or SARE_RS18985 | -
rxn02268_c0: (S)-2-methylbutanoyl-CoA:oxygen 2,3-oxidoreductase | O2 + 2 2-Methylbutyryl-CoA -> 2 H2O + 2 Tiglyl-CoA | cytosol | 1.3.99.2 | (SARE_RS13810 and SARE_RS13805 and SARE_RS11700 and SARE_RS04345 and SARE_RS14120 and SARE_RS18600) or (SARE_RS13800 and SARE_RS13765) | -
rxn05248_c0: FACOAL150(anteiso) | ATP + CoA + fa4 -> PPi + AMP + fa4coa | cytosol | 6.2.1.3 | SARE_RS17115 and SARE_RS05160 and SARE_RS13050 and SARE_RS15345 and SARE_RS10940 and SARE_RS14000 and SARE_RS13130 and SARE_RS15355 and SARE_RS05230 and SARE_RS14930 and SARE_RS02465 and SARE_RS05175 and SARE_RS13900 and SARE_RS13910 and SARE_RS01780 and SARE_RS09320 and SARE_RS13100 and SARE_RS12545 | -
rxn05420_c0: 8-methyl-trans-non-2-enoyl-ACP:NADP+ oxidoreductase (A-specific) | NADPH + H+ + 8-methyl-trans-non-2-enoyl-ACP -> NADP + 8-methyl-nonanoyl-ACP | cytosol | 1.3.1.0 | SARE_RS15700 | -
rxn05421_c0: 8-methyl-nonanoyl-ACP:malonyl-[acyl-carrier-protein] C-acyltransferase (decarboxylating) | Malonyl-acyl-carrierprotein- + 8-methyl-nonanoyl-ACP -> CO2 + ACP + 10-methyl-3-oxo-undecanoyl-ACP | cytosol | 2.3.1.0 | SARE_RS10195 and SARE_RS10010 and SARE_RS13110 and SARE_RS05280 and SARE_RS17670 and SARE_RS17680 and SARE_RS10625 and SARE_RS13095 and SARE_RS02410 | -
rxn05422_c0: 10-methyl-3-oxo-undecanoyl-ACP:NADP+ oxidoreductase | NADPH + H+ + 10-methyl-3-oxo-undecanoyl-ACP <-> NADP + 10-methyl-3-hydroxy-undecanoyl-ACP | cytosol | 1.1.1.0 | SARE_RS20495 and SARE_RS13785 and SARE_RS05285 and SARE_RS14215 and SARE_RS02210 and SARE_RS14475 and SARE_RS19780 and SARE_RS00725 and SARE_RS15865 and SARE_RS11870 and SARE_RS16085 and SARE_RS02365 and SARE_RS00505 and SARE_RS10465 | -
rxn05416_c0: 6-methyl-trans-hept-2-enoyl-ACP:NADP+ oxidoreductase (A-specific) | NADPH + H+ + 6-methyl-trans-hept-2-enoyl-ACP -> NADP + 6-methyl-heptanoyl-ACP | cytosol | 1.3.1.0 | SARE_RS15700 | -
rxn05417_c0: 6-methyl-heptanoyl-ACP:malonyl-[acyl-carrier-protein] C-acyltransferase (decarboxylating) | Malonyl-acyl-carrierprotein- + 6-methyl-heptanoyl-ACP -> CO2 + ACP + 8-methyl-3-oxo-nonanoyl-ACP | cytosol | 2.3.1.0 | SARE_RS13095 and SARE_RS10195 and SARE_RS10010 and SARE_RS13110 and SARE_RS05280 and SARE_RS17670 and SARE_RS10625 and SARE_RS17680 and SARE_RS02410 | -
rxn05418_c0: 8-methyl-3-oxo-nonanoyl-ACP:NADP+ oxidoreductase | NADPH + H+ + 8-methyl-3-oxo-nonanoyl-ACP <-> NADP + 8-methyl-3-hydroxy-nonanoyl-ACP | cytosol | 1.1.1.0 | SARE_RS20495 and SARE_RS13785 and SARE_RS05285 and SARE_RS14215 and SARE_RS02210 and SARE_RS14475 and SARE_RS00725 and SARE_RS19780 and SARE_RS15865 and SARE_RS11870 and SARE_RS16085 and SARE_RS02365 and SARE_RS00505 and SARE_RS10465 | -
rxn05229_c0: NCAIR synthetase and NCAIR mutase | ATP + H2CO3 + AIR -> ADP + Phosphate + H+ + 5'-Phosphoribosyl-4-carboxy-5-aminoimidazole | cytosol | - | SARE_RS04325 and SARE_RS04330 | -
rxn05450_c0: 14-methyl-trans-pentadec-2-enoyl-ACP:NAD+ oxidoreductase (A-specific) | NADH + H+ + 14-methyl-trans-pentadec-2-enoyl-ACP -> NAD + 14-methyl-pentadecanoyl-ACP | cytosol | 1.3.1.0 | SARE_RS15860 | -
rxn09997_c0: 4-amino-5-hydroxymethyl-2-methylpyrimidine synthetase | H2O + AIR <-> 0.5 O2 + Phosphate + H+ + Glycolaldehyde + Toxopyrimidine | cytosol | - | SARE_RS20885 | -
rxn06673_c0: Acetyl-CoA:carbon-dioxide ligase (ADP-forming) | Acetyl-CoA + Carboxybiotin-carboxyl-carrier protein -> Malonyl-CoA + Holo-[carboxylase] | cytosol | 6.4.1.2 | SARE_RS13170 and SARE_RS03975 | -
rxn05448_c0: 10-methyl-trans-undec-2-enoyl-ACP:NAD+ oxidoreductase (A-specific) | NADH + H+ + 10-methyl-trans-undec-2-enoyl-ACP -> NAD + 10-methyl-undecanoyl-ACP | cytosol | 1.3.1.0 | SARE_RS15860 | -
rxn05446_c0: 6-methyl-trans-hept-2-enoyl-ACP:NAD+ oxidoreductase (A-specific) | NADH + H+ + 6-methyl-trans-hept-2-enoyl-ACP -> NAD + 6-methyl-heptanoyl-ACP | cytosol | 1.3.1.0 | SARE_RS15860 | -
rxn09562_c0: guanylate kinase (GMP:dATP) | H+ + dATP + GMP <-> GDP + dADP | cytosol | - | SARE_RS09145 | -
rxn13784_c0: RNA transcription | -> RNA transcription | cytosol | - | SARE_RS21135 and SARE_RS06545 and SARE_RS24885 and SARE_RS05845 and SARE_RS24975 and SARE_RS05945 and SARE_RS21140 and SARE_RS20945 and SARE_RS07105 | -
rxn10302_c0: anteisoheptadecanoyl-lipoteichoic acid synthesis (n=24), linked, glucose substituted | 24 UDP-glucose + Anteisoheptadecanoyllipoteichoic acid (n=24), linked, unsubstituted <-> 24 UDP + Anteisoheptadecanoyllipoteichoic acid (n=24), linked, glucose substituted | cytosol | 2.4.1.52 | SARE_RS17590 | -
rxn00058_c0: Ferrocytochrome-c:oxygen oxidoreductase | O2 + 4 H+ + 4 Cytochrome c2+ <-> 2 H2O + 4 Cytochrome c3+ | cytosol | 1.7.2.1, 1.9.3.1 | SARE_RS17230 or (SARE_RS04870 and SARE_RS11300) or SARE_RS17205 | -
rxn00082_c0: N-(omega)-Hydroxyarginine,NADPH:oxygen oxidoreductase | NADPH + O2 + 2 N-(omega)-Hydroxyarginine <-> NADP + 5 H+ + 2 Citrulline + 2 NO | cytosol | 1.14.13.39 | SARE_RS17385 | -
rxn05735_c0: aldehyde dehydrogenase (aminoacetaldehyde, NAD) | H2O + NAD + Aminoacetaldehyde -> NADH + Glycine + 2 H+ | cytosol | - | SARE_RS13730 and SARE_RS04440 and SARE_RS08610 and SARE_RS03820 and SARE_RS04450 and SARE_RS01195 and SARE_RS03815 | -
rxn12643_c0: aminopeptidase | H2O + Ala-Leu -> L-Alanine + L-Leucine | cytosol | 3.4.13.18 | (SARE_RS20980 and SARE_RS20310 and SARE_RS06515) or (SARE_RS03245 and SARE_RS17315) or SARE_RS18985 | -
rxn10299_c0: myristoyl-lipoteichoic acid synthesis (n=24), linked, glucose substituted | 24 UDP-glucose + Myristoyllipoteichoic acid (n=24), linked, unsubstituted <-> 24 UDP + Myristoyllipoteichoic acid (n=24), linked, glucose substituted | cytosol | 2.4.1.52 | SARE_RS17590 | -
rxn05251_c0: FACOAL170(anteiso) | ATP + CoA + fa12 -> PPi + AMP + fa12coa | cytosol | 6.2.1.3 | SARE_RS17115 and SARE_RS05160 and SARE_RS15345 and SARE_RS13050 and SARE_RS15355 and SARE_RS14000 and SARE_RS13130 and SARE_RS02465 and SARE_RS05230 and SARE_RS14930 and SARE_RS10940 and SARE_RS09320 and SARE_RS05175 and SARE_RS13900 and SARE_RS12545 and SARE_RS01780 and SARE_RS13910 and SARE_RS13100 | -
rxn13782_c0: Protein biosynthesis | -> Protein biosynthesis | cytosol | - | SARE_RS03665 and SARE_RS24775 and SARE_RS18865 and SARE_RS05510 and SARE_RS17645 and SARE_RS18805 and SARE_RS05950 and SARE_RS06090 and SARE_RS18725 and SARE_RS21025 and SARE_RS23010 and SARE_RS24785 and SARE_RS21005 and SARE_RS21095 and SARE_RS21035 and SARE_RS21985 and SARE_RS24980 and SARE_RS09185 and SARE_RS05930 and SARE_RS03565 and SARE_RS21145 and SARE_RS19705 and SARE_RS22750 and SARE_RS21150 and SARE_RS08740 and SARE_RS21040 and SARE_RS21085 and SARE_RS08980 and SARE_RS21075 and SARE_RS20960 and SARE_RS21110 and SARE_RS09255 and SARE_RS14200 and SARE_RS05795 and SARE_RS09275 and SARE_RS20785 and SARE_RS14190 and SARE_RS12815 and SARE_RS09270 and SARE_RS09355 and SARE_RS21115 and SARE_RS20780 and SARE_RS20965 and SARE_RS00095 and SARE_RS20995 and SARE_RS19660 and SARE_RS21155 and SARE_RS16835 and SARE_RS20950 and SARE_RS23185 and SARE_RS23515 and SARE_RS20940 and SARE_RS21015 and SARE_RS20955 and SARE_RS21010 and SARE_RS24770 and SARE_RS21055 and SARE_RS21045 and SARE_RS21060 and SARE_RS05500 and SARE_RS00750 and SARE_RS17765 and SARE_RS06600 and SARE_RS18835 and SARE_RS21070 and SARE_RS21050 and SARE_RS21090 and SARE_RS05670 and SARE_RS05835 and SARE_RS21020 and SARE_RS21000 and SARE_RS21080 and SARE_RS08945 and SARE_RS21065 and SARE_RS18800 and SARE_RS14205 and SARE_RS09260 and SARE_RS08930 and SARE_RS21190 and SARE_RS21030 and SARE_RS05505 and SARE_RS14210 | -
rxn05463_c0: Octodecanoyl-ACP:NADP+ oxidoreductase (A-specific) | NADPH + H+ + trans-Octodec-2-enoyl-ACP -> NADP + Octodecanoyl-ACP | cytosol | 1.3.1.0 | SARE_RS15700 | -
rxn05412_c0: 4-methyl-trans-pent-2-enoyl-ACP:NADP+ oxidoreductase (A-specific) | NADPH + H+ + 4-methyl-trans-pent-2-enoyl-ACP -> NADP + 4-methyl-pentanoyl-ACP | cytosol | 1.3.1.0 | SARE_RS15700 | -
rxn05413_c0: 4-methyl-pentanoyl-ACP:malonyl-[acyl-carrier-protein] C-acyltransferase (decarboxylating) | Malonyl-acyl-carrierprotein- + 4-methyl-pentanoyl-ACP -> CO2 + ACP + 6-methyl-3-oxo-heptanoyl-ACP | cytosol | 2.3.1.0 | SARE_RS10195 and SARE_RS10010 and SARE_RS17680 and SARE_RS13110 and SARE_RS05280 and SARE_RS17670 and SARE_RS10625 and SARE_RS13095 and SARE_RS02410 | -
rxn05414_c0: 6-methyl-3-oxo-heptanoyl-ACP:NADP+ oxidoreductase | NADPH + H+ + 6-methyl-3-oxo-heptanoyl-ACP <-> NADP + 6-methyl-3-hydroxy-heptanoyl-ACP | cytosol | 1.1.1.0 | SARE_RS20495 and SARE_RS13785 and SARE_RS05285 and SARE_RS14215 and SARE_RS02210 and SARE_RS14475 and SARE_RS00725 and SARE_RS19780 and SARE_RS15865 and SARE_RS11870 and SARE_RS16085 and SARE_RS02365 and SARE_RS00505 and SARE_RS10465 | -
rxn05428_c0: 12-methyl-trans-tridec-2-enoyl-ACP:NADP+ oxidoreductase (A-specific) | NADPH + H+ + 12-methyl-trans-tridec-2-enoyl-ACP -> NADP + 12-methyl-tridecanoyl-ACP | cytosol | 1.3.1.0 | SARE_RS15700 | -
rxn05429_c0: 12-methyl-tridecanoyl-ACP:malonyl-[acyl-carrier-protein] C-acyltransferase (decarboxylating) | Malonyl-acyl-carrierprotein- + 12-methyl-tridecanoyl-ACP -> CO2 + ACP + 14-methyl-3-oxo-pentadecanoyl-ACP | cytosol | 2.3.1.0 | SARE_RS02410 and SARE_RS10195 and SARE_RS13110 and SARE_RS05280 and SARE_RS17670 and SARE_RS17680 and SARE_RS10625 and SARE_RS13095 and SARE_RS10010 | -
rxn05430_c0: 14-methyl-3-oxo-pentadecanoyl-ACP:NADP+ oxidoreductase | NADPH + H+ + 14-methyl-3-oxo-pentadecanoyl-ACP <-> NADP + 14-methyl-3-hydroxy-pentadecanoyl-ACP | cytosol | 1.1.1.0 | SARE_RS20495 and SARE_RS13785 and SARE_RS05285 and SARE_RS14215 and SARE_RS02210 and SARE_RS14475 and SARE_RS19780 and SARE_RS00725 and SARE_RS15865 and SARE_RS11870 and SARE_RS16085 and SARE_RS02365 and SARE_RS00505 and SARE_RS10465 | -
rxn10193_c0: Poly(glycerol-phosphate) alpha-glucosyltransferase | 45 UDP-glucose + Prenol-45n teichoic acid <-> 45 UDP + Prenol-45n teichoic acid-glucose substituted | cytosol | 2.4.1.52 | SARE_RS17590 | -
rxn10012_c0: acyl-CoA dehydrogenase (decanoyl-CoA) | NADH + H+ + (2E)-Decenoyl-CoA -> NAD + Decanoyl-CoA | cytosol | - | SARE_RS13810 and SARE_RS13805 and SARE_RS11700 and SARE_RS04345 and SARE_RS14120 and SARE_RS18600 | -
rxn10305_c0: anteisopentadecanoyl-lipoteichoic acid synthesis (n=24), linked, glucose substituted | 24 UDP-glucose + Anteisopentadecanoyllipoteichoic acid (n=24), linked, unsubstituted <-> 24 UDP + Anteisopentadecanoyllipoteichoic acid (n=24), linked, glucose substituted | cytosol | 2.4.1.52 | SARE_RS17590 | -
rxn00265_c0: citrate oxaloacetate-lyase (forming acetate from the pro-S carboxymethyl group of citrate) | Citrate <-> Acetate + Oxaloacetate | cytosol | 4.1.3.6 | SARE_RS14290 | -
rxn02187_c0: 2-Acetolactate methylmutase | ALCTT <-> 2-Oxo-3-hydroxyisovalerate | cytosol | 5.4.99.3 | SARE_RS05570 | -
rxn05460_c0: 3-Oxooctodecanoyl-ACP:malonyl-[acyl-carrier-protein] C-acyltransferase (decarboxylating) | hexadecanoyl-acp + Malonyl-acyl-carrierprotein- -> CO2 + ACP + 3-Oxooctodecanoyl-ACP | cytosol | 2.3.1.0 | SARE_RS13095 and SARE_RS10195 and SARE_RS10010 and SARE_RS13110 and SARE_RS05280 and SARE_RS17670 and SARE_RS10625 and SARE_RS17680 and SARE_RS02410 | -
rxn05461_c0: 3-Hydroxyoctodecanoyl-ACP:NADP+ oxidoreductase | NADPH + H+ + 3-Oxooctodecanoyl-ACP <-> NADP + 3-Hydroxyoctodecanoyl-ACP | cytosol | 1.1.1.0 | SARE_RS20495 and SARE_RS13785 and SARE_RS05285 and SARE_RS14215 and SARE_RS02210 and SARE_RS14475 and SARE_RS19780 and SARE_RS00725 and SARE_RS15865 and SARE_RS11870 and SARE_RS16085 and SARE_RS02365 and SARE_RS00505 and SARE_RS10465 | -
rxn04132_c0: rxn04132 | H2O + 5-Hydroxyisourate -> CO2 + H+ + (R)-Allantoin | cytosol | - | - | -
rxn00559_c0: D-mannose-6-phosphate aldose-ketose-isomerase | D-mannose-6-phosphate <-> D-fructose-6-phosphate | cytosol | 5.3.1.8 | SARE_RS11865 and SARE_RS04475 | -
rxn00547_c0: ATP:D-fructose 6-phosphotransferase | ATP + D-Fructose <-> ADP + H+ + D-fructose-6-phosphate | cytosol | 2.7.1.1, 2.7.1.4 | SARE_RS17025 | -
rxn00558_c0: D-glucose-6-phosphate aldose-ketose-isomerase | D-glucose-6-phosphate <-> D-fructose-6-phosphate | cytosol | 5.3.1.9 | SARE_RS16190 | -
rxn05902_c0: sulphite reductase | 3 H2O + H2S + 3 Oxidizedferredoxin <-> 6 H+ + Sulfite + 3 Reducedferredoxin | cytosol | 1.8.7.1 | SARE_RS19955 | -
rxn05247_c0: FACOAL140(ISO) | ATP + CoA + fa1 -> PPi + AMP + fa1coa | cytosol | 6.2.1.3 | SARE_RS17115 and SARE_RS05160 and SARE_RS13050 and SARE_RS15345 and SARE_RS10940 and SARE_RS14000 and SARE_RS13130 and SARE_RS02465 and SARE_RS15355 and SARE_RS14930 and SARE_RS05230 and SARE_RS05175 and SARE_RS13900 and SARE_RS13910 and SARE_RS01780 and SARE_RS09320 and SARE_RS13100 and SARE_RS12545 | -
rxn10303_c0: isotetradecanoyl-lipoteichoic acid synthesis (n=24), linked, glucose substituted | 24 UDP-glucose + Isotetradecanoyllipoteichoic acid (n=24), linked, unsubstituted <-> 24 UDP + Isotetradecanoyllipoteichoic acid (n=24), linked, glucose substituted | cytosol | 2.4.1.52 | SARE_RS17590 | -
rxn09978_c0: beta-glucosidase (methyl-alpha-D-glucoside) | H2O + alpha-Methyl-D-glucoside <-> D-Glucose + Methanol | cytosol | 3.2.1.21 | SARE_RS01945 and SARE_RS07440 | -
rxn00223_c0: D-glucose aldose-ketose-isomerase | D-Glucose <-> D-Fructose | cytosol | 5.3.1.5 | SARE_RS19390 | -
rxn09979_c0: beta-glucosidase | H2O + beta-Methylglucoside <-> D-Glucose + Methanol | cytosol | 3.2.1.21 | SARE_RS01945 and SARE_RS07440 | -
rxn05445_c0: 4-methyl-trans-pent-2-enoyl-ACP:NAD+ oxidoreductase (A-specific) | NADH + H+ + 4-methyl-trans-pent-2-enoyl-ACP -> NAD + 4-methyl-pentanoyl-ACP | cytosol | 1.3.1.0 | SARE_RS15860 | -
rxn05449_c0: 12-methyl-trans-tridec-2-enoyl-ACP:NAD+ oxidoreductase (A-specific) | NADH + H+ + 12-methyl-trans-tridec-2-enoyl-ACP -> NAD + 12-methyl-tridecanoyl-ACP | cytosol | 1.3.1.0 | SARE_RS15860 | -
rxn10202_c0: glycerol-3-phosphate: acyl-coa acyltransferase (16:0) | H+ + Glycerol-3-phosphate + Palmitoyl-CoA -> CoA + 1-hexadecanoyl-sn-glycerol 3-phosphate | cytosol | 2.3.1.15 | SARE_RS05840 | -
rxn10211_c0: palmitoyl-1-acylglycerol-3-phosphate O-acyltransferase | Palmitoyl-CoA + 1-hexadecanoyl-sn-glycerol 3-phosphate -> CoA + 1,2-dihexadecanoyl-sn-glycerol 3-phosphate | cytosol | 2.3.1.51 | SARE_RS18830 and SARE_RS19235 and SARE_RS05740 and SARE_RS19860 | -
rxn03236_c0: 4a-hydroxytetrahydrobiopterin hydro-lyase | 4a-Hydroxytetrahydrobiopterin <-> H2O + Dihydrobiopterin | cytosol | 4.2.1.96 | SARE_RS19810 | -
rxn05252_c0: FACOAL170(ISO) | ATP + CoA + fa11 -> PPi + AMP + fa11coa | cytosol | 6.2.1.3 | SARE_RS17115 and SARE_RS13050 and SARE_RS05160 and SARE_RS15355 and SARE_RS14000 and SARE_RS05230 and SARE_RS02465 and SARE_RS13130 and SARE_RS14930 and SARE_RS10940 and SARE_RS09320 and SARE_RS05175 and SARE_RS13900 and SARE_RS12545 and SARE_RS01780 and SARE_RS15345 and SARE_RS13100 and SARE_RS13910 | -
rxn10306_c0: isohexadecanoyl-lipoteichoic acid synthesis (n=24), linked, glucose substituted | 24 UDP-glucose + Isohexadecanoyllipoteichoic acid (n=24), linked, unsubstituted <-> 24 UDP + Isohexadecanoyllipoteichoic acid (n=24), linked, glucose substituted | cytosol | 2.4.1.52 | SARE_RS17590 | -
rxn10301_c0: isoheptadecanoyl-lipoteichoic acid synthesis (n=24), linked, glucose substituted | 24 UDP-glucose + Isoheptadecanoyllipoteichoic acid (n=24), linked, unsubstituted <-> 24 UDP + Isoheptadecanoyllipoteichoic acid (n=24), linked, glucose substituted | cytosol | 2.4.1.52 | SARE_RS17590 | -
rxn05249_c0: FACOAL150(ISO) | ATP + CoA + fa3 -> PPi + AMP + fa3coa | cytosol | 6.2.1.3 | SARE_RS17115 and SARE_RS05160 and SARE_RS13050 and SARE_RS15345 and SARE_RS10940 and SARE_RS14000 and SARE_RS13130 and SARE_RS15355 and SARE_RS05230 and SARE_RS02465 and SARE_RS14930 and SARE_RS05175 and SARE_RS13900 and SARE_RS13910 and SARE_RS01780 and SARE_RS09320 and SARE_RS13100 and SARE_RS12545 | -
rxn01241_c0: Dihydrolipoamide:NAD+ oxidoreductase | NAD + Dihydrolipoamide <-> NADH + H+ + Lipoamide | cytosol | 1.8.1.4 | SARE_RS03875 or SARE_RS17325 | -
rxn05447_c0: 8-methyl-trans-non-2-enoyl-ACP:NAD+ oxidoreductase (A-specific) | NADH + H+ + 8-methyl-trans-non-2-enoyl-ACP -> NAD + 8-methyl-nonanoyl-ACP | cytosol | 1.3.1.0 | SARE_RS15860 | -
rxn10013_c0: acyl-CoA dehydrogenase (dodecanoyl-CoA) | NADH + H+ + (2E)-Dodecenoyl-CoA -> NAD + Lauroyl-CoA | cytosol | - | SARE_RS13810 and SARE_RS13805 and SARE_RS04345 and SARE_RS11700 and SARE_RS14120 and SARE_RS18600 | -
rxn04133_c0: rxn04133 | H2O + 5-Hydroxyisourate -> CO2 + H+ + Allantoin | cytosol | - | - | -
rxn01819_c0: Nomega,Nomega'-dimethyl-L-arginine dimethylamidohydrolase | H2O + NG,NG-Dimethyl-L-arginine -> Citrulline + (CH3)2NH | cytosol | 3.5.3.18 | SARE_RS24640 and SARE_RS19795 and SARE_RS10590 | -
rxn00231_c0: Acetamide amidohydrolase | H2O + Acetamide -> NH3 + Acetate | cytosol | 3.5.1.4 | SARE_RS18895 | -
rxn10300_c0: stearoyl-lipoteichoic acid synthesis (n=24), linked, glucose substituted | 24 UDP-glucose + Stearoyllipoteichoic acid (n=24), linked, unsubstituted <-> 24 UDP + Stearoyllipoteichoic acid (n=24), linked, glucose substituted | cytosol | 2.4.1.52 | SARE_RS17590 | -
rxn00950_c0: Cystathionine L-homocysteine-lyase (deaminating) | H2O + Cystathionine -> NH3 + Pyruvate + Homocysteine | cytosol | 4.4.1.8 | SARE_RS13640 | -
rxn02185_c0: 2-Acetolactate pyruvate-lyase (carboxylating) | TPP + ALCTT <-> Pyruvate + 2-Hydroxyethyl-ThPP | cytosol | 2.2.1.6 | SARE_RS05565 and SARE_RS05560 | -
rxn03194_c0: (S)-2-Aceto-2-hydroxybutanoate pyruvate-lyase (carboxylating) | 2-Oxobutyrate + 2-Hydroxyethyl-ThPP <-> TPP + 2-Aceto-2-hydroxybutanoate | cytosol | 2.2.1.6 | SARE_RS05565 and SARE_RS05560 | -
rxn05464_c0: trans-Octodec-2-enoyl-ACP:NAD+ oxidoreductase (A-specific) | NADH + H+ + trans-Octodec-2-enoyl-ACP -> NAD + Octodecanoyl-ACP | cytosol | 1.3.1.0 | SARE_RS15860 | -
rxn01923_c0: 2-Methylpropanoyl-CoA:oxygen 2,3-oxidoreductase | O2 + 2 Isobutyryl-CoA -> 2 H2O + 2 Methacrylyl-CoA | cytosol | 1.3.99.2 | SARE_RS13800 and SARE_RS13765 | -
rxn00137_c0: Adenosine 3',5'-bisphosphate 3'-phosphohydrolase | H2O + Adenosine 3-5-bisphosphate -> Phosphate + AMP | cytosol | 3.1.3.7 | - | -
rxn12224_c0: 2-octaprenyl-6-methoxyphenol hydroxylase | O2 + 2-Octaprenyl-6-methoxyphenol -> H2O + 2-Octaprenyl-6-methoxy-1,4-benzoquinone | cytosol | - | - | -
rxn00125_c0: S-Adenosyl-L-methionine hydrolase | H+ + 5-Methylthioadenosine + L-Homoserine -> H2O + S-Adenosyl-L-methionine | cytosol | 3.3.1.2 | - | -
rxn12225_c0: 2-octaprenylphenol hydroxylase | O2 + 2 2-Octaprenylphenol -> 2 2-Octaprenyl-6-hydroxyphenol | cytosol | - | - | -
rxn04675_c0: menaquinone biosynthesis protein-related | 2-Oxoglutarate + H+ + Isochorismate -> CO2 + Pyruvate + SHCHC | cytosol | 2.5.1.64, 4.1.1.71, 4.1.3.- | - | -
rxn10336_c0: stearoyl-cardiolipin synthase | 2 Phosphatidylglycerol dioctadecanoyl -> Glycerol + Stearoylcardiolipin (B. subtilis) | cytosol | - | - | -
rxn07438_c0: peptide-methionine:thioredoxin-disulfide S-oxidoreductase | H2O + trdox + Peptide-L-methionine <-> trdrd + Peptide-L-methionine (R)-S-oxide | cytosol | 1.8.4.12 | SARE_RS07325 | -
rxn09296_c0: hydrogen peroxide reductase (thioredoxin) | H2O2 + trdrd -> 2 H2O + trdox | cytosol | 1.11.1.- | SARE_RS24915 and SARE_RS03330 | -